bin28.mdl (vicru93/Community-scale-metabolic-modelling-in-AD): Amino sugar and nucleotide sugar metabolism
Organism: an organism or community that the file does not name
9 reactions and 15 genes.
The model file names no subsystems; reactions are grouped by the subsystem or pathway that their identifiers have in BiGG, VMH, KEGG or MetaCyc, so a group may be only a fragment of its pathway.

1. N-acetylmuramate 6-phosphate hydro-lyase (N-acetyl-D-glucosamine 6-phosphate forming), EC 4.2.1.126
   H2O + MurNAc 6-phosphate <=> H+ + D-Lactate + N-Acetyl-D-glucosamine 6-phosphate  (cytosol)
   Genes: bin28.fa_assembly.RAST.CDS.270

2. chitobiose N-acetylglucosaminohydrolase, EC 3.2.1.52
   H2O + Chitobiose => 2 N-Acetyl-D-glucosamine  (cytosol)
   Genes: bin28.fa_assembly.RAST.CDS.2746_mRNA and bin28.fa_assembly.RAST.CDS.2746

3. Acetyl-CoA:D-glucosamine-1-phosphate N-acetyltransferase, EC 2.3.1.157
   Acetyl-CoA + D-Glucosamine1-phosphate => CoA + H+ + N-Acetyl-D-glucosamine1-phosphate  (cytosol)
   Genes: bin28.fa_assembly.RAST.CDS.2220 and bin28.fa_assembly.RAST.CDS.1679

4. UTP:N-acetyl-alpha-D-glucosamine-1-phosphate uridylyltransferase, EC 2.7.7.23
   UTP + N-Acetyl-D-glucosamine1-phosphate => PPi + UDP-N-acetylglucosamine  (cytosol)
   Genes: bin28.fa_assembly.RAST.CDS.2220 and bin28.fa_assembly.RAST.CDS.1679

5. Phosphoenolpyruvate:UDP-N-acetyl-D-glucosamine 1-carboxyvinyl-transferase, EC 2.5.1.7
   UDP-N-acetylglucosamine + Phosphoenolpyruvate => Phosphate + UDP-N-acetylglucosamine enolpyruvate  (cytosol)
   Genes: bin28.fa_assembly.RAST.CDS.1033 and bin28.fa_assembly.RAST.CDS.1033_mRNA and bin28.fa_assembly.RAST.CDS.2742_mRNA and bin28.fa_assembly.RAST.CDS.2742

6. UDP-N-acetylmuramate:NADP+ oxidoreductase, EC 1.3.1.98, 1.1.1.158
   NADPH + H+ + UDP-N-acetylglucosamine enolpyruvate => NADP + UDP-MurNAc  (cytosol)

7. UDP-N-acetyl-D-glucosamine:NAD+ 6-oxidoreductase, EC 1.1.1.136
   H2O + 2 NAD + UDP-N-acetylglucosamine <=> 2 NADH + 3 H+ + UDP-N-acetyl-D-glucosaminouronate  (cytosol)
   Genes: bin28.fa_assembly.RAST.CDS.3060 and bin28.fa_assembly.RAST.CDS.3060_mRNA

8. D-Glucosamine 1-phosphate 1,6-phosphomutase, EC 5.4.2.10
   D-Glucosamine1-phosphate <=> D-Glucosamine phosphate  (cytosol)
   Genes: bin28.fa_assembly.RAST.CDS.1438 and bin28.fa_assembly.RAST.CDS.1438_mRNA

9. D-glucosamine-6-phosphate aminohydrolase (ketol isomerizing), EC 3.5.99.6
   H2O + D-Glucosamine phosphate => NH3 + D-fructose-6-phosphate  (cytosol)
   Genes: bin28.fa_assembly.RAST.CDS.2585_mRNA and bin28.fa_assembly.RAST.CDS.2585